One subsystem of SRR9220400.asm1 (Gibbons-Lab/2021_microbiome_course_data), a genome-scale metabolic model of an organism or community that the file does not name: 16 reactions and 16 genes.
The model file names no subsystems; reactions are grouped by the subsystem or pathway that their identifiers have in BiGG, VMH, KEGG or MetaCyc, so a group may be only a fragment of its pathway.

1. Tetrahydrodipicolinate acetyltransferase, EC 2.3.1.-, 2.3.1.89
   Acetyl-CoA + H2O + 2,3,4,5-Tetrahydrodipicolinate <=> N Acetyl L 2 amino 6 oxopimelate + CoA  (cytosol)
   Genes: k141_154_35

2. Acetyl L L diaminopimelate aminotransferase
   N Acetyl L 2 amino 6 oxopimelate + L-Glutamate => N6 Acetyl LL 2 6 diaminopimelate + 2-Oxoglutarate  (cytosol)
   Genes: k141_82_20

3. N6 acetyl LL 2 6 diaminoheptanedioate amidohydrolase
   N6 Acetyl LL 2 6 diaminopimelate + H2O <=> LL-2,6-Diaminoheptanedioate + Acetate  (cytosol)
   Genes: k141_26_75

4. Histidinol phosphate transaminase, EC 2.6.1.9
   L-Glutamate + 3-(Imidazol-4-yl)-2-oxopropyl phosphate <=> 2-Oxoglutarate + L-Histidinol phosphate  (cytosol)
   Genes: k141_88_20

5. Ornithine transaminase, EC 2.6.1.13
   2-Oxoglutarate + L Ornithine => L-Glutamate 5-semialdehyde + L-Glutamate  (cytosol)
   Genes: k141_177_62

6. Gamma glutamyltransferase, EC 3.4.19.13
   Reduced glutathione + H2O <=> Cys Gly + L-Glutamate  (extracellular space)
   Genes: k141_41_107

7. Imidazole glycerol 3 phosphate synthase, EC 2.4.2.-, 4.1.3.-
   L-Glutamine + 5-[(5-phospho-1-deoxyribulos-1-ylamino)methylideneamino]-1-(5-phosphoribosyl)imidazole-4-carboxamide => 5-Amino-1-(5-Phospho-D-ribosyl)imidazole-4-carboxamide + D-erythro-1-(Imidazol-4-yl)glycerol 3-phosphate + L-Glutamate + H+  (cytosol)
   Genes: k141_88_24 or (k141_88_22 and k141_88_24)

8. Imidazoleglycerol phosphate dehydratase, EC 4.2.1.19
   D-erythro-1-(Imidazol-4-yl)glycerol 3-phosphate => H2O + 3-(Imidazol-4-yl)-2-oxopropyl phosphate  (cytosol)
   Genes: k141_88_21

9. L methionine S oxide reductase  trdrd, EC 1.8.4.13, 1.8.4.14
   L Methionine S oxide + Reduced thioredoxin => H2O + L-Methionine + Oxidized thioredoxin  (cytosol)
   Genes: k141_27_50

10. L methionine R oxide  H2O2
   Hydrogen peroxide + L-Methionine => H2O + L methionine R oxide  (cytosol)
   Genes: k141_130_166

11. L methionine R oxide reductase  trdrd
   L methionine R oxide + Reduced thioredoxin => H2O + L-Methionine + Oxidized thioredoxin  (cytosol)
   Genes: k141_130_166

12. Ornithine carbamoyltransferase, EC 2.1.3.3
   Carbamoyl phosphate + L Ornithine <=> L-Citrulline + H+ + Phosphate  (cytosol)
   Genes: k141_27_20 or k141_27_28

13. Phosphoribosyl AMP cyclohydrolase, EC 3.5.4.19
   H2O + 1-(5-Phosphoribosyl)-AMP => 1-(5-Phosphoribosyl)-5-[(5-phosphoribosylamino)methylideneamino]imidazole-4-carboxamide  (cytosol)
   Genes: k141_88_25

14. O succinylhomoserine lyase  methanethiol, EC 4.2.99.9
   Methanethiol + O-Succinyl-L-homoserine => H+ + L-Methionine + Succinate  (cytosol)
   Genes: k141_71_108

15. Tryptophanase  L cysteine, EC 4.4.1.1, 4.4.1.28, 4.4.1.8
   L-Cysteine + H2O => Hydrogen sulfide + Ammonium + Pyruvate  (cytosol)
   Genes: k141_71_108

16. 2 keto 4 methylthiobutyrate transamination
   2-keto-4-methylthiobutyrate + L-Aspartate => L-Methionine + Oxaloacetate  (cytosol)
   Genes: k141_115_110

Genes: k141_26_75, k141_154_35, k141_82_20, k141_41_107, k141_88_20, k141_88_24, k141_88_22, k141_88_21, k141_130_166, k141_27_50, k141_27_20, k141_27_28, k141_177_62, k141_88_25, k141_71_108, k141_115_110

Subsystem: Amino acids and related molecules